Fatty acid activation in an organism or community that the file does not name
Subsystem of SRR9206473.asm1 (Gibbons-Lab/2021_microbiome_course_data), a genome-scale metabolic model of an organism or community that the file does not name. It holds 7 reactions and 5 genes.
The model file names no subsystems; reactions are grouped by the subsystem or pathway that their identifiers have in BiGG, VMH, KEGG or MetaCyc, so a group may be only a fragment of its pathway.

- ATP + Coenzyme A + Hexadecanoate (n-C16:0) -> AMP + Palmitoyl-CoA (n-C16:0CoA) + Diphosphate in the cytosol. Fatty acid  CoA ligase  hexadecanoate (EC 6.2.1.3), encoded by k141_1218_73 or k141_2946_139 or k141_3493_69 or k141_3576_18 or k141_62_4.
- ATP + Coenzyme A + Hexadecenoate (n-C16:1) -> AMP + Hexadecenoyl-CoA (n-C16:1CoA) + Diphosphate in the cytosol. Fatty acid  CoA ligase  hexadecenoate, encoded by k141_1218_73 or k141_2946_139 or k141_3493_69 or k141_3576_18 or k141_62_4.
- ATP + Coenzyme A + Octadecanoate (n-C18:0) -> AMP + Diphosphate + Stearoyl-CoA (n-C18:0CoA) in the cytosol. Fatty acid  CoA ligase  octadecanoate (EC 6.2.1.3), encoded by k141_1218_73 or k141_2946_139 or k141_3493_69 or k141_3576_18 or k141_62_4.
- ATP + Coenzyme A + Octadecenoate (n-C18:1) -> AMP + Octadecenoyl-CoA (n-C18:1CoA) + Diphosphate in the cytosol. Fatty acid  CoA ligase  octadecenoate, encoded by k141_1218_73 or k141_2946_139 or k141_3493_69 or k141_3576_18 or k141_62_4.
- ATP + Coenzyme A + Vaccenic acid -> AMP + Diphosphate + Vaccenyl coenzyme A in the cytosol. Fatty-acid--CoA ligase, encoded by k141_3493_69 or k141_3576_18 or k141_62_4.
- ATP + Coenzyme A + Linoleic acid (all cis C18:2) n-6 -> AMP + Linoleic coenzyme A + Diphosphate in the cytosol. Linoleic acid:CoA ligase (AMP-forming) (EC 6.2.1.3), encoded by k141_1218_73 or k141_2946_139 or k141_3493_69 or k141_3576_18 or k141_62_4.
- ATP + Coenzyme A + Octanoate (n-C8:0) -> AMP + Octanoyl-CoA (n-C8:0CoA) + Diphosphate in the cytosol. Fatty-acid--CoA ligase (octanoate) (EC 6.2.1.3), encoded by k141_1218_73 or k141_2946_139 or k141_3493_69 or k141_3576_18 or k141_62_4.